gapfilled (petemeng/metagenomics-best-practices): Pentose phosphate pathway
Organism: an organism or community that the file does not name
10 reactions and 12 genes.
The model file names no subsystems; reactions are grouped by the subsystem or pathway that their identifiers have in BiGG, VMH, KEGG or MetaCyc, so a group may be only a fragment of its pathway.

1. 6-phosphogluconate dehydratase (EDD), EC 4.2.1.12
   6-Phospho-D-gluconate → 2-Dehydro-3-deoxy-D-gluconate 6-phosphate + H2O  (cytosol)
   Genes: SGB_016__k141_15349_7

2. 2-dehydro-3-deoxy-phosphogluconate aldolase (EDA), EC 4.1.2.14, 4.1.2.55
   2-Dehydro-3-deoxy-D-gluconate 6-phosphate → Glyceraldehyde 3-phosphate + Pyruvate  (cytosol)
   Genes: SGB_016__k141_12034_17

3. Transaldolase (TALA), EC 2.2.1.2
   Glyceraldehyde 3-phosphate + Sedoheptulose 7-phosphate ⇌ D-Erythrose 4-phosphate + D-Fructose 6-phosphate  (cytosol)
   Genes: SGB_016__k141_14549_104

4. Sedoheptulose 1,7-bisphosphate D-glyceraldehyde-3-phosphate-lyase (FBA3), EC 4.1.2.13
   Sedoheptulose 1,7-bisphosphate ⇌ Dihydroxyacetone phosphate + D-Erythrose 4-phosphate  (cytosol)
   Genes: SGB_016__k141_12404_15 or SGB_016__k141_26337_9

5. Transketolase (TKT2), EC 2.2.1.1
   D-Erythrose 4-phosphate + D-Xylulose 5-phosphate ⇌ D-Fructose 6-phosphate + Glyceraldehyde 3-phosphate  (cytosol)
   Genes: SGB_016__k141_27877_46 or SGB_016__k141_27877_47 or (SGB_016__k141_27877_46 and SGB_016__k141_27877_47)

6. Transketolase (TKT1), EC 2.2.1.1
   Alpha-D-Ribose 5-phosphate + D-Xylulose 5-phosphate ⇌ Glyceraldehyde 3-phosphate + Sedoheptulose 7-phosphate  (cytosol)
   Genes: SGB_016__k141_27877_46 or SGB_016__k141_27877_47 or (SGB_016__k141_27877_46 and SGB_016__k141_27877_47)

7. Phosphofructokinase (s7p) (PFK_3), EC 2.7.1.11
   ATP + Sedoheptulose 7-phosphate → ADP + H+ + Sedoheptulose 1,7-bisphosphate  (cytosol)
   Genes: SGB_016__k141_3460_152 or SGB_016__k141_4872_43

8. PPM2_2
   2-deoxy-alpha-D-ribose 1-phosphate → 2-Deoxy-D-ribose 5-phosphate + 2 H+  (cytosol)
   Genes: SGB_016__k141_42473_26

9. Ribose-5-phosphate isomerase (RPI), EC 5.3.1.6
   Alpha-D-Ribose 5-phosphate ⇌ D-Ribulose 5-phosphate  (cytosol)
   Genes: SGB_016__k141_26337_19

10. Ribulose 5-phosphate 3-epimerase (RPE), EC 5.1.3.1
   D-Ribulose 5-phosphate ⇌ D-Xylulose 5-phosphate  (cytosol)
   Genes: SGB_016__k141_14549_66

Genes: SGB_016__k141_12034_17, SGB_016__k141_15349_7, SGB_016__k141_12404_15, SGB_016__k141_26337_9, SGB_016__k141_3460_152, SGB_016__k141_4872_43, SGB_016__k141_42473_26, SGB_016__k141_14549_66, SGB_016__k141_26337_19, SGB_016__k141_14549_104, SGB_016__k141_27877_46, SGB_016__k141_27877_47